Cell Wall/Membrane/Envelope Metabolism in an organism or community that the file does not name
Subsystem of SRR9206254.asm1 (Gibbons-Lab/2021_microbiome_course_data), a genome-scale metabolic model of an organism or community that the file does not name. It holds 3 reactions and 3 genes.
The model file names no subsystems; reactions are grouped by the subsystem or pathway that their identifiers have in BiGG, VMH, KEGG or MetaCyc, so a group may be only a fragment of its pathway.

reaction | equation | compartment | EC | gene rule | PMID
Myo-inositol 1-phosphatase | H2O + 1D-myo-Inositol 1-phosphate -> Myo-Inositol + Phosphate | cytosol | - | k141_318_3 | -
UDP-N-acetylglucosamine diphosphorylase | N-Acetyl-D-glucosamine 1-phosphate + UTP + H+ -> Diphosphate + UDP-N-acetyl-D-glucosamine | cytosol | - | k141_618_1 | -
UDP-N-acetylglucosamine 1-carboxyvinyltransferase | Phosphoenolpyruvate + UDP-N-acetyl-D-glucosamine -> Phosphate + UDP-N-acetyl-3-O-(1-carboxyvinyl)-D-glucosamine | cytosol | - | k141_259_1 | -